One subsystem of AGORA2 Staphylococcus aureus M1451, a genome-scale metabolic model of Staphylococcus aureus M1451, version 2.01: 8 reactions and 8 genes.

1. 4-hydroxy-tetrahydrodipicolinate synthase
   L-Aspartate 4-semialdehyde + Pyruvate <-> 4-hydroxy-tetrahydrodipicolinate + Water + proton  (cytosol)
   Genes: 1158494.3.1318.peg

2. 4-hydroxy-tetrahydrodipicolinate reductase
   4-hydroxy-tetrahydrodipicolinate + proton + Nicotinamide adenine dinucleotide - reduced <-> Water + Nicotinamide adenine dinucleotide + 2,3,4,5-Tetrahydrodipicolinate  (cytosol)
   Genes: 1158494.3.1319.peg

3. L,L-diaminopimelate aminotransferase (irreversible)
   L-glutamate + Water + proton + 2,3,4,5-Tetrahydrodipicolinate -> LL-2,6-Diaminoheptanedioate + 2-Oxoglutarate  (cytosol)
   Genes: 1158494.3.1320.peg

4. diaminopimelate epimerase, EC 5.1.1.7
   LL-2,6-Diaminoheptanedioate <-> meso-2,6-Diaminoheptanedioate  (cytosol)
   Genes: U97_RS10675

5. diaminopimelate decarboxylase, EC 4.1.1.20
   meso-2,6-Diaminoheptanedioate + proton -> Carbon dioxide + L-lysine  (cytosol)
   Genes: 1158494.3.1603_21.peg

6. lysine decarboxylase, EC 4.1.1.18
   proton + L-lysine -> 1,5-Diaminopentane + Carbon dioxide  (cytosol)
   Genes: U97_RS06125

7. Acetyl-L,L-diaminopimelate aminotransferase, EC 2.6.1.-
   2-Oxoglutarate + N6-Acetyl-LL-2,6-diaminoheptanedioate <-> N Acetyl L 2 amino 6 oxopimelate + L-glutamate  (cytosol)
   Genes: 1158494.3.1321.peg

8. N-acetyl-L,L-diaminopimelate deacetylase irreversible
   Water + N6-Acetyl-LL-2,6-diaminoheptanedioate -> LL-2,6-Diaminoheptanedioate + Acetate  (cytosol)
   Genes: 1158494.3.1322_18.peg

Subsystem: Lysine metabolism